One subsystem of Lactobacillus johnsonii N6.2 (Tjmoutinho/Lactobacillus), a genome-scale metabolic model of Lactobacillus johnsonii N6.2: 4 reactions and 4 genes.
The model file names no subsystems; reactions are grouped by the subsystem or pathway that their identifiers have in BiGG, VMH, KEGG or MetaCyc, so a group may be only a fragment of its pathway.

1. beta-D-Galactosyl-1,4-beta-D-glucosylceramide galactohydrolase, EC 3.2.1.23
   H2O + LacCer ⇌ Galactose + Glucocerebroside  (cytosol)
   Genes: 1408186_._3_._peg_._1280 or 1408186_._3_._peg_._551

2. beta-D-Galactosyl-1,4-beta-D-glucosylceramide galactohydrolase, EC 3.2.1.23
   H2O + LacCer ⇌ beta D-Galactose + Glucocerebroside  (cytosol)
   Genes: 1408186_._3_._peg_._1280 or 1408186_._3_._peg_._551

3. Sphingomyelin cholinephosphohydrolase, EC 3.1.4.12
   H2O + Sphingomyelin ⇌ H+ + Ceramide + Phosphocholine  (cytosol)
   Genes: 1408186_._3_._peg_._1062

4. Acylneuraminyl hydrolase, EC 3.2.1.18
   Neu5Ac + Cerebroside ⇌ H2O + GM4  (cytosol)
   Genes: 1408186_._3_._peg_._209

Genes: 1408186_._3_._peg_._1280, 1408186_._3_._peg_._551, 1408186_._3_._peg_._1062, 1408186_._3_._peg_._209

Subsystem: Sphingolipid metabolism